Arginine and proline metabolism in Campylobacter jejuni subsp jejuni 04199
Subsystem of AGORA2 Campylobacter jejuni subsp jejuni 04199, a genome-scale metabolic model of Campylobacter jejuni subsp jejuni 04199, version 2.01. It holds 27 reactions and 29 genes.

1. 1-Pyrroline-4-hydroxy-2-carboxylate aminohydrolase (decyclizing) (1P4H2CBXLAH), EC 3.5.4.22
   1-Pyrroline-4-hydroxy-2-carboxylate + H2O + H+ <=> 2,5-Dioxopentanoate + Ammonium  (cytosol)
   Genes: CJMHH5_RS03460

2. 5-deoxyadenosine nuclosidase (5DOAN)
   5-Deoxyadenosine + H2O => 5-deoxyribose + Adenine  (cytosol)

3. acetylglutamate kinase (ACGK), EC 2.7.2.8
   N-acetyl-L-glutamate(2-) + ATP => N-acetyl-L-gamma-glutamyl phosphate(3-) + ADP  (cytosol)
   Genes: 1111076.3.895_2.peg

4. N-acetylornithine carbamoyltransferase (ACOCT), EC 2.1.3.9
   N(2)-acetyl-L-ornithine + Carbamoyl phosphate => N-Acetyl-L-citrulline + phosphate  (cytosol)
   Genes: CJMHH5_RS03345 or WP_002858130.1

5. acetylornithine transaminase (ACOTA), EC 2.6.1.11
   N(2)-acetyl-L-ornithine + 2-Oxoglutarate <=> 2-acetamido-5-oxopentanoate + L-glutamate  (cytosol)
   Genes: 1111076.3.894_7.peg

6. glutamate 5-kinase (GLU5K), EC 2.7.2.11
   ATP + L-glutamate => ADP + L-Glutamate 5-phosphate  (cytosol)
   Genes: 1111076.3.956.peg

7. Glutamate-5-semialdehyde dehydrogenase, reversible (G5SDr), EC 1.2.1.41
   L-Glutamate 5-phosphate + H+ + NADPH <=> L-Glutamate 5-semialdehyde + NADP+ + phosphate  (cytosol)
   Genes: 1111076.3.370.peg

8. Adenosylmethionine Decarboxylase (ADMDC), EC 4.1.1.50
   S-Adenosyl-L-methionine + H+ => S-Adenosylmethioninamine + CO2  (cytosol)

9. allophanate hydrolase (ALPHNH), EC 3.5.1.54
   Allophanate + H2O + 3 H+ => 2 CO2 + 2 Ammonium  (cytosol)
   Genes: (WP_002851148.1 or WP_002858255.1) or (CJMHH5_RS05665 and CJMHH5_RS05660)

10. amidase (AMID), EC 3.5.1.4
   4-Guanidinobutanamide + H2O => 4-Guanidinobutanoate + Ammonium  (cytosol)
   Genes: CJMHH5_RS01165

11. L-Arginine:glycine amidinotransferase (ARGAMDTR)
   4-Aminobutanoate + L-arginine <=> 4-Guanidinobutanoate + Ornithine  (cytosol)
   Genes: WP_002851728.1 or CJMHH5_RS05325

12. amidase (AMID2), EC 3.5.1.4
   H2O + 2-Phenylacetamide => Ammonium + phenylacetate  (cytosol)
   Genes: CJMHH5_RS01165

13. amidase (AMID4), EC 3.5.1.4
   Acetamide + H2O => Acetate + Ammonium  (cytosol)
   Genes: CJMHH5_RS01165

14. amidase (AMID5), EC 3.5.1.4
   Acrylamide + H2O => acrylate + Ammonium  (cytosol)
   Genes: CJMHH5_RS01165

15. arginine decarboxylase (ARGDC), EC 4.1.1.19
   L-arginine + H+ => agmatinium(2+) + CO2  (cytosol)
   Genes: CJMHH5_RS07080 or WP_010891885.1

16. Agmantine deiminase (AGMD), EC 3.5.3.12
   agmatinium(2+) + H2O => N-Carbamoylputrescine + Ammonium  (cytosol)
   Genes: CJMHH5_RS01175

17. Creatinine iminohydrolase (CRTNIH)
   creatinine + H2O + H+ <=> N-Methylhydantoin + Ammonium  (cytosol)
   Genes: CJMHH5_RS01400 or WP_002853056.1 or CJMHH5_RS08635

18. L-Erythro-4-Hydroxyglutamate:2-Oxoglutarate Aminotransferase (EHGLAT), EC 2.6.1.1
   2-Oxoglutarate + erythro-4-hydroxy-L-glutamate(1-) => 4-hydroxy-2-oxoglutarate(2-) + L-glutamate  (cytosol)
   Genes: WP_002852601.1 or CJMHH5_RS04220 or CJMHH5_RS07070

19. gamma-glutamyl-gamma aminobutyric acid dehydrogenase (GGGABADr), EC 1.2.1.-
   gamma-glutamyl-gamma-butyraldehyde + H2O + NADP+ <=> gamma-glutamyl-gamma aminobutyric acid + 2 H+ + NADPH  (cytosol)
   Genes: CJMHH5_RS01540 or WP_002852931.1

20. Gamma-glutamyl-gamma aminobutyric acid dehydrogenase, NAD (GGGABARr), EC 1.2.1.-
   gamma-glutamyl-gamma-butyraldehyde + H2O + NAD+ <=> gamma-glutamyl-gamma aminobutyric acid + 2 H+ + NADH  (cytosol)
   Genes: CJMHH5_RS01540 or WP_002852931.1

21. Glutathionylspermidine synthetase (GSPMDS), EC 6.3.1.8
   ATP + Reduced glutathione + Spermidine => ADP + Glutathionylspermidine + H+ + phosphate  (cytosol)
   Genes: WP_002858689.1

22. methylthioadenosine nucleosidase (MTAN), EC 3.2.2.16
   5-Methylthioadenosine + H2O => 5-Methylthio-D-ribose + Adenine  (cytosol)

23. L-ProlineNADP+ 5-oxidoreductase (P5CRyr), EC 1.5.1.2
   NADP+ + L-proline <=> 1-Pyrroline-5-carboxylate + 2 H+ + NADPH  (cytosol)
   Genes: CJMHH5_RS01810 or WP_002864259.1

24. L-ProlineNAD+ 5-Oxidoreductase (PRO1x), EC 1.5.1.2, 1.5.99.8
   NAD+ + L-proline => 1-Pyrroline-5-carboxylate + 2 H+ + NADH  (cytosol)
   Genes: CJMHH5_RS01810 or WP_002864259.1

25. Proline Dehydrogenase (PROD2), EC 1.5.-.-, 1.5.99.8
   FAD + L-proline => 1-Pyrroline-5-carboxylate + FADH2 + H+  (cytosol)
   Genes: CJMHH5_RS05470

26. Proline dehydrogenase (trans-4-Hydroxy-L-proline) (PROD3), EC 1.5.99.8
   trans-4-hydroxy-L-proline + FAD <=> L-1-Pyrroline-3-hydroxy-5-carboxylate + FADH2 + H+  (cytosol)
   Genes: CJMHH5_RS05470

27. urease (UREA), EC 3.5.1.5
   H2O + 2 H+ + Urea => CO2 + 2 Ammonium  (cytosol)
   Genes: CJMHH5_RS01165